Metabolic pathways - Pseudomonas denitrificans (nom. rej.) (part 1 of 9)
KEGG pathway pden01100
Organism: Pseudomonas denitrificans (nom. rej.) (Prokaryotes > Bacteria > other Gammaproteobacteria > Halopseudomonas)
Projected from a reference pathway through KEGG orthologs, so not all of it need apply to this organism.
Class: Pathway map

Fatty acid biosynthesis, elongation (module M00083, complete in this genome)
1) Acetyl-[acyl-carrier protein] + Malonyl-[acyl-carrier protein] <=> Acetoacetyl-[acp]. Acetyl-[acyl-carrier protein] + Malonyl-[acyl-carrier protein] <=> Acetoacetyl-[acp] + CO2 + Acyl-carrier protein (R04355, EC 2.3.1.179, 2.3.1.41). Catalysed by 3-oxoacyl-[acyl-carrier-protein] synthase I: fabB (F1C79_03340), F1C79_21475; 3-oxoacyl-[acyl-carrier-protein] synthase II: fabF (F1C79_13450), F1C79_21490.
2) Acetoacetyl-[acp] <=> (3R)-3-Hydroxybutanoyl-[acyl-carrier protein]. (3R)-3-Hydroxybutanoyl-[acyl-carrier protein] + NADP+ <=> Acetoacetyl-[acp] + NADPH + H+ (R04533, EC 1.1.1.100). Catalysed by 3-oxoacyl-[acyl-carrier protein] reductase: F1C79_05685, F1C79_05835, F1C79_06425, F1C79_09230, F1C79_09505, F1C79_10090, F1C79_11895, fabG (F1C79_13460), F1C79_20155, fabG (F1C79_21485), F1C79_24050, F1C79_30955.
3) (3R)-3-Hydroxybutanoyl-[acyl-carrier protein] <=> But-2-enoyl-[acyl-carrier protein]. (3R)-3-Hydroxybutanoyl-[acyl-carrier protein] <=> But-2-enoyl-[acyl-carrier protein] + H2O (R04428, EC 4.2.1.59). Catalysed by 3-hydroxyacyl-[acyl-carrier protein] dehydratase / trans-2-decenoyl-[acyl-carrier protein] isomerase: fabA (F1C79_03345); 3-hydroxyacyl-[acyl-carrier-protein] dehydratase: fabZ (F1C79_01490).
4) But-2-enoyl-[acyl-carrier protein] <=> Butyryl-[acp]. Butyryl-[acp] + NAD+ <=> But-2-enoyl-[acyl-carrier protein] + NADH + H+ (R04429, EC 1.3.1.9). Catalysed by enoyl-[acyl-carrier protein] reductase I: F1C79_04180; enoyl-[acyl-carrier protein] reductase / trans-2-enoyl-CoA reductase (NAD+): F1C79_13365. Alternatively: Butyryl-[acp] + NADP+ <=> But-2-enoyl-[acyl-carrier protein] + NADPH + H+ (R04430, EC 1.3.1.10). Catalysed by enoyl-[acyl-carrier protein] reductase I: F1C79_04180.
5) Butyryl-[acp] + Malonyl-[acyl-carrier protein] <=> 3-Oxohexanoyl-[acp]. Butyryl-[acp] + Malonyl-[acyl-carrier protein] <=> 3-Oxohexanoyl-[acp] + CO2 + Acyl-carrier protein (R04952, EC 2.3.1.179, 2.3.1.41). Catalysed by 3-oxoacyl-[acyl-carrier-protein] synthase I: fabB, F1C79_21475; 3-oxoacyl-[acyl-carrier-protein] synthase II: fabF, F1C79_21490.
6) 3-Oxohexanoyl-[acp] <=> (3R)-3-Hydroxyhexanoyl-[acyl-carrier protein]. (3R)-3-Hydroxyhexanoyl-[acyl-carrier protein] + NADP+ <=> 3-Oxohexanoyl-[acp] + NADPH + H+ (R04953, EC 1.1.1.100). Catalysed by 3-oxoacyl-[acyl-carrier protein] reductase: F1C79_05685, F1C79_05835, F1C79_06425, F1C79_09230, F1C79_09505, F1C79_10090, F1C79_11895, fabG, F1C79_20155, F1C79_24050, F1C79_30955.
7) (3R)-3-Hydroxyhexanoyl-[acyl-carrier protein] <=> trans-Hex-2-enoyl-[acp]. (3R)-3-Hydroxyhexanoyl-[acyl-carrier protein] <=> trans-Hex-2-enoyl-[acp] + H2O (R04954, EC 4.2.1.59). Catalysed by 3-hydroxyacyl-[acyl-carrier protein] dehydratase / trans-2-decenoyl-[acyl-carrier protein] isomerase: fabA; 3-hydroxyacyl-[acyl-carrier-protein] dehydratase: fabZ.
8) trans-Hex-2-enoyl-[acp] <=> Hexanoyl-[acp]. Hexanoyl-[acp] + NAD+ <=> trans-Hex-2-enoyl-[acp] + NADH + H+ (R04955, EC 1.3.1.9). Catalysed by enoyl-[acyl-carrier protein] reductase I: F1C79_04180; enoyl-[acyl-carrier protein] reductase / trans-2-enoyl-CoA reductase (NAD+): F1C79_13365. Alternatively: Hexanoyl-[acp] + NADP+ <=> trans-Hex-2-enoyl-[acp] + NADPH + H+ (R04956, EC 1.3.1.10). Catalysed by enoyl-[acyl-carrier protein] reductase I: F1C79_04180.
9) Hexanoyl-[acp] + Malonyl-[acyl-carrier protein] <=> 3-Oxooctanoyl-[acp]. Hexanoyl-[acp] + Malonyl-[acyl-carrier protein] <=> 3-Oxooctanoyl-[acp] + CO2 + Acyl-carrier protein (R04957, EC 2.3.1.179, 2.3.1.41). Catalysed by 3-oxoacyl-[acyl-carrier-protein] synthase I: fabB, F1C79_21475; 3-oxoacyl-[acyl-carrier-protein] synthase II: fabF, F1C79_21490.
10) 3-Oxooctanoyl-[acp] <=> (3R)-3-Hydroxyoctanoyl-[acyl-carrier protein]. (3R)-3-Hydroxyoctanoyl-[acyl-carrier protein] + NADP+ <=> 3-Oxooctanoyl-[acp] + NADPH + H+ (R04536, EC 1.1.1.100). Catalysed by 3-oxoacyl-[acyl-carrier protein] reductase: F1C79_05685, F1C79_05835, F1C79_06425, F1C79_09230, F1C79_09505, F1C79_10090, F1C79_11895, fabG, F1C79_20155, F1C79_24050, F1C79_30955.
11) (3R)-3-Hydroxyoctanoyl-[acyl-carrier protein] <=> trans-Oct-2-enoyl-[acp]. (3R)-3-Hydroxyoctanoyl-[acyl-carrier protein] <=> trans-Oct-2-enoyl-[acp] + H2O (R04537, EC 4.2.1.59). Catalysed by 3-hydroxyacyl-[acyl-carrier protein] dehydratase / trans-2-decenoyl-[acyl-carrier protein] isomerase: fabA; 3-hydroxyacyl-[acyl-carrier-protein] dehydratase: fabZ.
12) trans-Oct-2-enoyl-[acp] <=> Octanoyl-[acp]. Octanoyl-[acp] + NAD+ <=> trans-Oct-2-enoyl-[acp] + NADH + H+ (R04958, EC 1.3.1.9). Catalysed by enoyl-[acyl-carrier protein] reductase I: F1C79_04180; enoyl-[acyl-carrier protein] reductase / trans-2-enoyl-CoA reductase (NAD+): F1C79_13365. Alternatively: Octanoyl-[acp] + NADP+ <=> trans-Oct-2-enoyl-[acp] + NADPH + H+ (R04959, EC 1.3.1.10). Catalysed by enoyl-[acyl-carrier protein] reductase I: F1C79_04180.
13) Octanoyl-[acp] + Malonyl-[acyl-carrier protein] <=> 3-Oxodecanoyl-[acp]. Octanoyl-[acp] + Malonyl-[acyl-carrier protein] <=> 3-Oxodecanoyl-[acp] + CO2 + Acyl-carrier protein (R04960, EC 2.3.1.179, 2.3.1.41). Catalysed by 3-oxoacyl-[acyl-carrier-protein] synthase I: fabB, F1C79_21475; 3-oxoacyl-[acyl-carrier-protein] synthase II: fabF, F1C79_21490.
14) 3-Oxodecanoyl-[acp] <=> (3R)-3-Hydroxydecanoyl-[acyl-carrier protein]. (3R)-3-Hydroxydecanoyl-[acyl-carrier protein] + NADP+ <=> 3-Oxodecanoyl-[acp] + NADPH (R04534, EC 1.1.1.100). Catalysed by 3-oxoacyl-[acyl-carrier protein] reductase: F1C79_05685, F1C79_05835, F1C79_06425, F1C79_09230, F1C79_09505, F1C79_10090, F1C79_11895, fabG, F1C79_20155, F1C79_24050, F1C79_30955.
15) (3R)-3-Hydroxydecanoyl-[acyl-carrier protein] <=> trans-Dec-2-enoyl-[acp]. (3R)-3-Hydroxydecanoyl-[acyl-carrier protein] <=> trans-Dec-2-enoyl-[acp] + H2O (R04535, EC 4.2.1.59). Catalysed by 3-hydroxyacyl-[acyl-carrier protein] dehydratase / trans-2-decenoyl-[acyl-carrier protein] isomerase: fabA; 3-hydroxyacyl-[acyl-carrier-protein] dehydratase: fabZ.
16) trans-Dec-2-enoyl-[acp] <=> Decanoyl-[acp]. Decanoyl-[acp] + NAD+ <=> trans-Dec-2-enoyl-[acp] + NADH + H+ (R04961, EC 1.3.1.9). Catalysed by enoyl-[acyl-carrier protein] reductase I: F1C79_04180; enoyl-[acyl-carrier protein] reductase / trans-2-enoyl-CoA reductase (NAD+): F1C79_13365. Alternatively: Decanoyl-[acp] + NADP+ <=> trans-Dec-2-enoyl-[acp] + NADPH + H+ (R04962, EC 1.3.1.10). Catalysed by enoyl-[acyl-carrier protein] reductase I: F1C79_04180.
17) Decanoyl-[acp] + Malonyl-[acyl-carrier protein] <=> 3-Oxododecanoyl-[acp]. Decanoyl-[acp] + Malonyl-[acyl-carrier protein] <=> 3-Oxododecanoyl-[acp] + CO2 + Acyl-carrier protein (R04963, EC 2.3.1.179, 2.3.1.41). Catalysed by 3-oxoacyl-[acyl-carrier-protein] synthase I: fabB, F1C79_21475; 3-oxoacyl-[acyl-carrier-protein] synthase II: fabF, F1C79_21490.
18) 3-Oxododecanoyl-[acp] <=> (3R)-3-Hydroxydodecanoyl-[acyl-carrier protein]. (3R)-3-Hydroxydodecanoyl-[acyl-carrier protein] + NADP+ <=> 3-Oxododecanoyl-[acp] + NADPH + H+ (R04964, EC 1.1.1.100). Catalysed by 3-oxoacyl-[acyl-carrier protein] reductase: F1C79_05685, F1C79_05835, F1C79_06425, F1C79_09230, F1C79_09505, F1C79_10090, F1C79_11895, fabG, F1C79_20155, F1C79_24050, F1C79_30955.
19) (3R)-3-Hydroxydodecanoyl-[acyl-carrier protein] <=> trans-Dodec-2-enoyl-[acp]. (3R)-3-Hydroxydodecanoyl-[acyl-carrier protein] <=> trans-Dodec-2-enoyl-[acp] + H2O (R04965, EC 4.2.1.59). Catalysed by 3-hydroxyacyl-[acyl-carrier protein] dehydratase / trans-2-decenoyl-[acyl-carrier protein] isomerase: fabA; 3-hydroxyacyl-[acyl-carrier-protein] dehydratase: fabZ.
20) trans-Dodec-2-enoyl-[acp] <=> Dodecanoyl-[acyl-carrier protein]. Dodecanoyl-[acyl-carrier protein] + NAD+ <=> trans-Dodec-2-enoyl-[acp] + NADH + H+ (R04724, EC 1.3.1.9). Catalysed by enoyl-[acyl-carrier protein] reductase I: F1C79_04180; enoyl-[acyl-carrier protein] reductase / trans-2-enoyl-CoA reductase (NAD+): F1C79_13365. Alternatively: Dodecanoyl-[acyl-carrier protein] + NADP+ <=> trans-Dodec-2-enoyl-[acp] + NADPH + H+ (R04725, EC 1.3.1.10). Catalysed by enoyl-[acyl-carrier protein] reductase I: F1C79_04180.
21) Dodecanoyl-[acyl-carrier protein] + Malonyl-[acyl-carrier protein] <=> 3-Oxotetradecanoyl-[acp]. Dodecanoyl-[acyl-carrier protein] + Malonyl-[acyl-carrier protein] <=> 3-Oxotetradecanoyl-[acp] + CO2 + Acyl-carrier protein (R04726, EC 2.3.1.179, 2.3.1.41). Catalysed by 3-oxoacyl-[acyl-carrier-protein] synthase I: fabB, F1C79_21475; 3-oxoacyl-[acyl-carrier-protein] synthase II: fabF, F1C79_21490.
22) 3-Oxotetradecanoyl-[acp] <=> (3R)-3-Hydroxytetradecanoyl-[acyl-carrier protein]. (3R)-3-Hydroxytetradecanoyl-[acyl-carrier protein] + NADP+ <=> 3-Oxotetradecanoyl-[acp] + NADPH + H+ (R04566, EC 1.1.1.100). Catalysed by 3-oxoacyl-[acyl-carrier protein] reductase: F1C79_05685, F1C79_05835, F1C79_06425, F1C79_09230, F1C79_09505, F1C79_10090, F1C79_11895, fabG, F1C79_20155, F1C79_24050, F1C79_30955.
23) (3R)-3-Hydroxytetradecanoyl-[acyl-carrier protein] <=> trans-Tetradec-2-enoyl-[acp]. (3R)-3-Hydroxytetradecanoyl-[acyl-carrier protein] <=> trans-Tetradec-2-enoyl-[acp] + H2O (R04568, EC 4.2.1.59). Catalysed by 3-hydroxyacyl-[acyl-carrier protein] dehydratase / trans-2-decenoyl-[acyl-carrier protein] isomerase: fabA; 3-hydroxyacyl-[acyl-carrier-protein] dehydratase: fabZ.
24) trans-Tetradec-2-enoyl-[acp] <=> Tetradecanoyl-[acp]. Tetradecanoyl-[acp] + NAD+ <=> trans-Tetradec-2-enoyl-[acp] + NADH + H+ (R04966, EC 1.3.1.9). Catalysed by enoyl-[acyl-carrier protein] reductase I: F1C79_04180; enoyl-[acyl-carrier protein] reductase / trans-2-enoyl-CoA reductase (NAD+): F1C79_13365. Alternatively: Tetradecanoyl-[acp] + NADP+ <=> trans-Tetradec-2-enoyl-[acp] + NADPH + H+ (R04967, EC 1.3.1.10). Catalysed by enoyl-[acyl-carrier protein] reductase I: F1C79_04180.
25) Tetradecanoyl-[acp] + Malonyl-[acyl-carrier protein] <=> 3-Oxohexadecanoyl-[acp]. Tetradecanoyl-[acp] + Malonyl-[acyl-carrier protein] <=> 3-Oxohexadecanoyl-[acp] + CO2 + Acyl-carrier protein (R04968, EC 2.3.1.179, 2.3.1.41). Catalysed by 3-oxoacyl-[acyl-carrier-protein] synthase I: fabB, F1C79_21475; 3-oxoacyl-[acyl-carrier-protein] synthase II: fabF, F1C79_21490.
26) 3-Oxohexadecanoyl-[acp] <=> (3R)-3-Hydroxypalmitoyl-[acyl-carrier protein]. (3R)-3-Hydroxypalmitoyl-[acyl-carrier protein] + NADP+ <=> 3-Oxohexadecanoyl-[acp] + NADPH + H+ (R04543, EC 1.1.1.100). Catalysed by 3-oxoacyl-[acyl-carrier protein] reductase: F1C79_05685, F1C79_05835, F1C79_06425, F1C79_09230, F1C79_09505, F1C79_10090, F1C79_11895, fabG, F1C79_20155, F1C79_24050, F1C79_30955.
27) (3R)-3-Hydroxypalmitoyl-[acyl-carrier protein] <=> trans-Hexadec-2-enoyl-[acp]. (3R)-3-Hydroxypalmitoyl-[acyl-carrier protein] <=> trans-Hexadec-2-enoyl-[acp] + H2O (R04544, EC 4.2.1.59). Catalysed by 3-hydroxyacyl-[acyl-carrier protein] dehydratase / trans-2-decenoyl-[acyl-carrier protein] isomerase: fabA; 3-hydroxyacyl-[acyl-carrier-protein] dehydratase: fabZ.
28) trans-Hexadec-2-enoyl-[acp] <=> Hexadecanoyl-[acp]. Hexadecanoyl-[acp] + NAD+ <=> trans-Hexadec-2-enoyl-[acp] + NADH + H+ (R04969, EC 1.3.1.9). Catalysed by enoyl-[acyl-carrier protein] reductase I: F1C79_04180; enoyl-[acyl-carrier protein] reductase / trans-2-enoyl-CoA reductase (NAD+): F1C79_13365. Alternatively: Hexadecanoyl-[acp] + NADP+ <=> trans-Hexadec-2-enoyl-[acp] + NADPH + H+ (R04970, EC 1.3.1.10). Catalysed by enoyl-[acyl-carrier protein] reductase I: F1C79_04180.

beta-Oxidation (module M00087, complete in this genome)
1) Palmitoyl-CoA <=> trans-Hexadec-2-enoyl-CoA. Palmitoyl-CoA + FAD <=> trans-Hexadec-2-enoyl-CoA + FADH2 (R01279, EC 1.3.8.7, 1.3.8.8, 1.3.99.-). Catalysed by acyl-CoA dehydrogenase: F1C79_04930, F1C79_09285, F1C79_09365, F1C79_11830, F1C79_11875, F1C79_12620, F1C79_21190, F1C79_24155; long-chain-acyl-CoA dehydrogenase: F1C79_09225, F1C79_16595, F1C79_30730; acyl-CoA dehydrogenase: F1C79_12900.
2) trans-Hexadec-2-enoyl-CoA <=> (S)-3-Hydroxyhexadecanoyl-CoA. (S)-3-Hydroxyhexadecanoyl-CoA <=> trans-Hexadec-2-enoyl-CoA + H2O (R04738, EC 4.2.1.17). Catalysed by enoyl-CoA hydratase: F1C79_07365, F1C79_07980; 3-hydroxyacyl-CoA dehydrogenase / enoyl-CoA hydratase / 3-hydroxybutyryl-CoA epimerase: F1C79_03795; 3-hydroxyacyl-CoA dehydrogenase / enoyl-CoA hydratase / 3-hydroxybutyryl-CoA epimerase / enoyl-CoA isomerase: fadB (F1C79_13675).
3) (S)-3-Hydroxyhexadecanoyl-CoA <=> 3-Oxopalmitoyl-CoA. (S)-3-Hydroxyhexadecanoyl-CoA + NAD+ <=> 3-Oxopalmitoyl-CoA + NADH + H+ (R04737, EC 1.1.1.35). Catalysed by 3-hydroxyacyl-CoA dehydrogenase / enoyl-CoA hydratase / 3-hydroxybutyryl-CoA epimerase: F1C79_03795; 3-hydroxyacyl-CoA dehydrogenase / enoyl-CoA hydratase / 3-hydroxybutyryl-CoA epimerase / enoyl-CoA isomerase: fadB; 3-hydroxyacyl-CoA dehydrogenase: F1C79_08810, F1C79_24930.
4) 3-Oxopalmitoyl-CoA <=> Tetradecanoyl-CoA + Acetyl-CoA. Tetradecanoyl-CoA + Acetyl-CoA <=> CoA + 3-Oxopalmitoyl-CoA (R03991, EC 2.3.1.16). Catalysed by acetyl-CoA acyltransferase: F1C79_08815, fadA (F1C79_13670), F1C79_15130.
5) Tetradecanoyl-CoA <=> trans-Tetradec-2-enoyl-CoA. Tetradecanoyl-CoA + FAD <=> trans-Tetradec-2-enoyl-CoA + FADH2 (R03990, EC 1.3.8.7, 1.3.8.8, 1.3.99.-). Catalysed by acyl-CoA dehydrogenase: F1C79_04930, F1C79_09285, F1C79_09365, F1C79_11830, F1C79_11875, F1C79_12620, F1C79_21190, F1C79_24155; long-chain-acyl-CoA dehydrogenase: F1C79_09225, F1C79_16595, F1C79_30730; acyl-CoA dehydrogenase: F1C79_12900.
6) trans-Tetradec-2-enoyl-CoA <=> (S)-3-Hydroxytetradecanoyl-CoA. (S)-3-Hydroxytetradecanoyl-CoA <=> trans-Tetradec-2-enoyl-CoA + H2O (R04740, EC 4.2.1.17). Catalysed by enoyl-CoA hydratase: F1C79_07365, F1C79_07980; 3-hydroxyacyl-CoA dehydrogenase / enoyl-CoA hydratase / 3-hydroxybutyryl-CoA epimerase: F1C79_03795; 3-hydroxyacyl-CoA dehydrogenase / enoyl-CoA hydratase / 3-hydroxybutyryl-CoA epimerase / enoyl-CoA isomerase: fadB.
7) (S)-3-Hydroxytetradecanoyl-CoA <=> 3-Oxotetradecanoyl-CoA. (S)-3-Hydroxytetradecanoyl-CoA + NAD+ <=> 3-Oxotetradecanoyl-CoA + NADH (R04739, EC 1.1.1.35). Catalysed by 3-hydroxyacyl-CoA dehydrogenase / enoyl-CoA hydratase / 3-hydroxybutyryl-CoA epimerase: F1C79_03795; 3-hydroxyacyl-CoA dehydrogenase / enoyl-CoA hydratase / 3-hydroxybutyryl-CoA epimerase / enoyl-CoA isomerase: fadB; 3-hydroxyacyl-CoA dehydrogenase: F1C79_08810, F1C79_24930.
8) 3-Oxotetradecanoyl-CoA <=> Lauroyl-CoA + Acetyl-CoA. Lauroyl-CoA + Acetyl-CoA <=> CoA + 3-Oxotetradecanoyl-CoA (R03858, EC 2.3.1.16). Catalysed by acetyl-CoA acyltransferase: F1C79_08815, fadA, F1C79_15130.
9) Lauroyl-CoA <=> 2-trans-Dodecenoyl-CoA. Lauroyl-CoA + FAD <=> 2-trans-Dodecenoyl-CoA + FADH2 (R03857, EC 1.3.8.7, 1.3.8.8, 1.3.99.-). Catalysed by acyl-CoA dehydrogenase: F1C79_04930, F1C79_09285, F1C79_09365, F1C79_11830, F1C79_11875, F1C79_12620, F1C79_21190, F1C79_24155; long-chain-acyl-CoA dehydrogenase: F1C79_09225, F1C79_16595, F1C79_30730; acyl-CoA dehydrogenase: F1C79_12900.
10) 2-trans-Dodecenoyl-CoA <=> (S)-3-Hydroxydodecanoyl-CoA. (S)-3-Hydroxydodecanoyl-CoA <=> 2-trans-Dodecenoyl-CoA + H2O (R04170, EC 4.2.1.17). Catalysed by enoyl-CoA hydratase: F1C79_07365, F1C79_07980; 3-hydroxyacyl-CoA dehydrogenase / enoyl-CoA hydratase / 3-hydroxybutyryl-CoA epimerase: F1C79_03795; 3-hydroxyacyl-CoA dehydrogenase / enoyl-CoA hydratase / 3-hydroxybutyryl-CoA epimerase / enoyl-CoA isomerase: fadB.
11) (S)-3-Hydroxydodecanoyl-CoA <=> 3-Oxododecanoyl-CoA. (S)-3-Hydroxydodecanoyl-CoA + NAD+ <=> 3-Oxododecanoyl-CoA + NADH + H+ (R04741, EC 1.1.1.35). Catalysed by 3-hydroxyacyl-CoA dehydrogenase / enoyl-CoA hydratase / 3-hydroxybutyryl-CoA epimerase: F1C79_03795; 3-hydroxyacyl-CoA dehydrogenase / enoyl-CoA hydratase / 3-hydroxybutyryl-CoA epimerase / enoyl-CoA isomerase: fadB; 3-hydroxyacyl-CoA dehydrogenase: F1C79_08810, F1C79_24930.
12) 3-Oxododecanoyl-CoA <=> Decanoyl-CoA + Acetyl-CoA. Decanoyl-CoA + Acetyl-CoA <=> CoA + 3-Oxododecanoyl-CoA (R04742, EC 2.3.1.16). Catalysed by acetyl-CoA acyltransferase: F1C79_08815, fadA, F1C79_15130.
13) Decanoyl-CoA <=> trans-Dec-2-enoyl-CoA. Decanoyl-CoA + FAD <=> trans-Dec-2-enoyl-CoA + FADH2 (R04754, EC 1.3.8.7, 1.3.8.8, 1.3.99.-). Catalysed by acyl-CoA dehydrogenase: F1C79_04930, F1C79_09285, F1C79_09365, F1C79_11830, F1C79_11875, F1C79_12620, F1C79_21190, F1C79_24155; long-chain-acyl-CoA dehydrogenase: F1C79_09225, F1C79_16595, F1C79_30730; acyl-CoA dehydrogenase: F1C79_12900.
14) trans-Dec-2-enoyl-CoA <=> (S)-Hydroxydecanoyl-CoA. (S)-Hydroxydecanoyl-CoA <=> trans-Dec-2-enoyl-CoA + H2O (R04744, EC 4.2.1.17). Catalysed by enoyl-CoA hydratase: F1C79_07365, F1C79_07980; 3-hydroxyacyl-CoA dehydrogenase / enoyl-CoA hydratase / 3-hydroxybutyryl-CoA epimerase: F1C79_03795; 3-hydroxyacyl-CoA dehydrogenase / enoyl-CoA hydratase / 3-hydroxybutyryl-CoA epimerase / enoyl-CoA isomerase: fadB.
15) (S)-Hydroxydecanoyl-CoA <=> 3-Oxodecanoyl-CoA. (S)-Hydroxydecanoyl-CoA + NAD+ <=> 3-Oxodecanoyl-CoA + NADH + H+ (R04743, EC 1.1.1.35). Catalysed by 3-hydroxyacyl-CoA dehydrogenase: F1C79_08810, F1C79_24930.
16) 3-Oxodecanoyl-CoA <=> Octanoyl-CoA + Acetyl-CoA. Octanoyl-CoA + Acetyl-CoA <=> CoA + 3-Oxodecanoyl-CoA (R03778, EC 2.3.1.16). Catalysed by acetyl-CoA acyltransferase: F1C79_08815, fadA, F1C79_15130.
17) Octanoyl-CoA <=> trans-Oct-2-enoyl-CoA. Octanoyl-CoA + FAD <=> trans-Oct-2-enoyl-CoA + FADH2 (R03777, EC 1.3.8.7, 1.3.8.8, 1.3.99.-). Catalysed by acyl-CoA dehydrogenase: F1C79_04930, F1C79_09285, F1C79_09365, F1C79_11830, F1C79_11875, F1C79_12620, F1C79_21190, F1C79_24155; long-chain-acyl-CoA dehydrogenase: F1C79_09225, F1C79_16595, F1C79_30730; acyl-CoA dehydrogenase: F1C79_12900.
18) trans-Oct-2-enoyl-CoA <=> (S)-3-Hydroxyoctanoyl-CoA. (S)-3-Hydroxyoctanoyl-CoA <=> trans-Oct-2-enoyl-CoA + H2O (R04746, EC 4.2.1.17). Catalysed by enoyl-CoA hydratase: F1C79_07365, F1C79_07980; 3-hydroxyacyl-CoA dehydrogenase / enoyl-CoA hydratase / 3-hydroxybutyryl-CoA epimerase: F1C79_03795; 3-hydroxyacyl-CoA dehydrogenase / enoyl-CoA hydratase / 3-hydroxybutyryl-CoA epimerase / enoyl-CoA isomerase: fadB.
19) (S)-3-Hydroxyoctanoyl-CoA <=> 3-Oxooctanoyl-CoA. (S)-3-Hydroxyoctanoyl-CoA + NAD+ <=> 3-Oxooctanoyl-CoA + NADH + H+ (R04745, EC 1.1.1.35). Catalysed by 3-hydroxyacyl-CoA dehydrogenase / enoyl-CoA hydratase / 3-hydroxybutyryl-CoA epimerase: F1C79_03795; 3-hydroxyacyl-CoA dehydrogenase / enoyl-CoA hydratase / 3-hydroxybutyryl-CoA epimerase / enoyl-CoA isomerase: fadB; 3-hydroxyacyl-CoA dehydrogenase: F1C79_08810, F1C79_24930.
20) 3-Oxooctanoyl-CoA <=> Hexanoyl-CoA + Acetyl-CoA. Hexanoyl-CoA + Acetyl-CoA <=> CoA + 3-Oxooctanoyl-CoA (R04747, EC 2.3.1.16). Catalysed by acetyl-CoA acyltransferase: F1C79_08815, fadA, F1C79_15130.
21) Hexanoyl-CoA <=> trans-Hex-2-enoyl-CoA. Hexanoyl-CoA + FAD <=> trans-Hex-2-enoyl-CoA + FADH2 (R04751, EC 1.3.8.7, 1.3.8.8, 1.3.99.-). Catalysed by acyl-CoA dehydrogenase: F1C79_04930, F1C79_09285, F1C79_09365, F1C79_11830, F1C79_11875, F1C79_12620, F1C79_21190, F1C79_24155; long-chain-acyl-CoA dehydrogenase: F1C79_09225, F1C79_16595, F1C79_30730; acyl-CoA dehydrogenase: F1C79_12900.
22) trans-Hex-2-enoyl-CoA <=> (S)-Hydroxyhexanoyl-CoA. (S)-Hydroxyhexanoyl-CoA <=> trans-Hex-2-enoyl-CoA + H2O (R04749, EC 4.2.1.17). Catalysed by enoyl-CoA hydratase: F1C79_07365, F1C79_07980; 3-hydroxyacyl-CoA dehydrogenase / enoyl-CoA hydratase / 3-hydroxybutyryl-CoA epimerase: F1C79_03795; 3-hydroxyacyl-CoA dehydrogenase / enoyl-CoA hydratase / 3-hydroxybutyryl-CoA epimerase / enoyl-CoA isomerase: fadB.
23) (S)-Hydroxyhexanoyl-CoA <=> 3-Oxohexanoyl-CoA. (S)-Hydroxyhexanoyl-CoA + NAD+ <=> 3-Oxohexanoyl-CoA + NADH + H+ (R04748, EC 1.1.1.35). Catalysed by 3-hydroxyacyl-CoA dehydrogenase / enoyl-CoA hydratase / 3-hydroxybutyryl-CoA epimerase: F1C79_03795; 3-hydroxyacyl-CoA dehydrogenase / enoyl-CoA hydratase / 3-hydroxybutyryl-CoA epimerase / enoyl-CoA isomerase: fadB; 3-hydroxyacyl-CoA dehydrogenase: F1C79_08810, F1C79_24930.
24) 3-Oxohexanoyl-CoA <=> Butanoyl-CoA + Acetyl-CoA. Acetyl-CoA + Butanoyl-CoA <=> CoA + 3-Oxohexanoyl-CoA (R01177, EC 2.3.1.16, 2.3.1.9). Catalysed by acetyl-CoA C-acetyltransferase: F1C79_03790, F1C79_04915, F1C79_08040, F1C79_08815, F1C79_11855, F1C79_18485, F1C79_19580, F1C79_20150; acetyl-CoA acyltransferase: F1C79_08815, fadA, F1C79_15130.
25) Butanoyl-CoA <=> Crotonoyl-CoA. Butanoyl-CoA + FAD <=> FADH2 + Crotonoyl-CoA (R01175, EC 1.3.8.7, 1.3.99.-). Catalysed by acyl-CoA dehydrogenase: F1C79_04930, F1C79_09285, F1C79_09365, F1C79_11830, F1C79_11875, F1C79_12620, F1C79_21190, F1C79_24155; acyl-CoA dehydrogenase: F1C79_12900.
26) Crotonoyl-CoA <=> (S)-3-Hydroxybutanoyl-CoA. (S)-3-Hydroxybutanoyl-CoA <=> Crotonoyl-CoA + H2O (R03026, EC 4.2.1.17). Catalysed by enoyl-CoA hydratase: F1C79_07365, F1C79_07980; 3-hydroxyacyl-CoA dehydrogenase / enoyl-CoA hydratase / 3-hydroxybutyryl-CoA epimerase: F1C79_03795; 3-hydroxyacyl-CoA dehydrogenase / enoyl-CoA hydratase / 3-hydroxybutyryl-CoA epimerase / enoyl-CoA isomerase: fadB.
27) (S)-3-Hydroxybutanoyl-CoA <=> Acetoacetyl-CoA. (S)-3-Hydroxybutanoyl-CoA + NAD+ <=> Acetoacetyl-CoA + NADH + H+ (R01975, EC 1.1.1.35). Catalysed by 3-hydroxyacyl-CoA dehydrogenase / enoyl-CoA hydratase / 3-hydroxybutyryl-CoA epimerase: F1C79_03795; 3-hydroxyacyl-CoA dehydrogenase / enoyl-CoA hydratase / 3-hydroxybutyryl-CoA epimerase / enoyl-CoA isomerase: fadB; 3-hydroxyacyl-CoA dehydrogenase: F1C79_08810, F1C79_24930.
28) Acetoacetyl-CoA <=> Acetyl-CoA. 2 Acetyl-CoA <=> CoA + Acetoacetyl-CoA (R00238, EC 2.3.1.16, 2.3.1.9). Catalysed by acetyl-CoA C-acetyltransferase: F1C79_03790, F1C79_04915, F1C79_08040, F1C79_08815, F1C79_11855, F1C79_18485, F1C79_19580, F1C79_20150; acetyl-CoA acyltransferase: F1C79_08815, fadA, F1C79_15130.

Citrate cycle (TCA cycle, Krebs cycle) (module M00009, complete in this genome)
1) Acetyl-CoA + Oxaloacetate <=> Citrate. Citrate + CoA <=> Acetyl-CoA + H2O + Oxaloacetate (R00351, EC 2.3.3.1, 2.3.3.5). Catalysed by citrate synthase: gltA (F1C79_05155); 2-methylcitrate synthase: prpC (F1C79_29435).
2) Citrate <=> Isocitrate. Citrate <=> cis-Aconitate + H2O (R01325, EC 4.2.1.3). Catalysed by aconitate hydratase: acnA (F1C79_12475); aconitate hydratase 2 / 2-methylisocitrate dehydratase: acnB (F1C79_04055). Then: Isocitrate <=> cis-Aconitate + H2O (R01900, EC 4.2.1.3). Catalysed by aconitate hydratase: acnA; aconitate hydratase 2 / 2-methylisocitrate dehydratase: acnB. Alternatively: Citrate <=> Isocitrate (R01324, EC 4.2.1.3). Catalysed by aconitate hydratase: acnA; aconitate hydratase 2 / 2-methylisocitrate dehydratase: acnB.
3) Isocitrate <=> 2-Oxoglutarate. Isocitrate + NADP+ <=> Oxalosuccinate + NADPH + H+ (R01899, EC 1.1.1.42). Catalysed by isocitrate dehydrogenase: F1C79_09835. Then: Oxalosuccinate <=> 2-Oxoglutarate + CO2 (R00268, EC 1.1.1.42). Catalysed by isocitrate dehydrogenase: F1C79_09835. Alternatively: Isocitrate + NADP+ <=> 2-Oxoglutarate + CO2 + NADPH + H+ (R00267, EC 1.1.1.42). Catalysed by isocitrate dehydrogenase: F1C79_09835.
4) 2-Oxoglutarate + Enzyme N6-(lipoyl)lysine => [Dihydrolipoyllysine-residue succinyltransferase] S-succinyldihydrolipoyllysine. 2-Oxoglutarate + Thiamin diphosphate <=> 3-Carboxy-1-hydroxypropyl-ThPP + CO2 (R00621, EC 1.2.4.2). Catalysed by 2-oxoglutarate dehydrogenase E1 component: F1C79_05180. Then: 3-Carboxy-1-hydroxypropyl-ThPP + Enzyme N6-(lipoyl)lysine <=> [Dihydrolipoyllysine-residue succinyltransferase] S-succinyldihydrolipoyllysine + Thiamin diphosphate (R03316, EC 1.2.4.2). Catalysed by 2-oxoglutarate dehydrogenase E1 component: F1C79_05180. Alternatively: 2-Oxoglutarate + Enzyme N6-(lipoyl)lysine <=> [Dihydrolipoyllysine-residue succinyltransferase] S-succinyldihydrolipoyllysine + CO2 (R01700, EC 1.2.4.2). Catalysed by 2-oxoglutarate dehydrogenase E1 component: F1C79_05180.
5) [Dihydrolipoyllysine-residue succinyltransferase] S-succinyldihydrolipoyllysine => Succinyl-CoA + Enzyme N6-(dihydrolipoyl)lysine. Succinyl-CoA + Enzyme N6-(dihydrolipoyl)lysine <=> CoA + [Dihydrolipoyllysine-residue succinyltransferase] S-succinyldihydrolipoyllysine (R02570, EC 2.3.1.61). Catalysed by 2-oxoglutarate dehydrogenase E2 component (dihydrolipoamide succinyltransferase): odhB (F1C79_05185).
6) Enzyme N6-(dihydrolipoyl)lysine <=> Enzyme N6-(lipoyl)lysine. Enzyme N6-(dihydrolipoyl)lysine + NAD+ <=> Enzyme N6-(lipoyl)lysine + NADH + H+ (R07618, EC 1.8.1.4). Catalysed by dihydrolipoyl dehydrogenase: lpdA (F1C79_04430), lpdA (F1C79_05190), lpdA (F1C79_07855).
7) Succinyl-CoA <=> Succinate. ATP + Succinate + CoA <=> ADP + Orthophosphate + Succinyl-CoA (R00405, EC 6.2.1.5). Catalysed by succinyl-CoA synthetase alpha subunit: sucD (F1C79_05200); succinyl-CoA synthetase beta subunit: sucC (F1C79_05195). Alternatively: Succinyl-CoA + Acetate <=> Acetyl-CoA + Succinate (R10343, EC 2.8.3.18). Catalysed by succinyl-CoA:acetate CoA-transferase: F1C79_25125.
8) Succinate <=> Fumarate. Quinone + Succinate <=> Hydroquinone + Fumarate (R02164, EC 1.3.5.1). Catalysed by succinate dehydrogenase flavoprotein subunit: F1C79_05170; succinate dehydrogenase iron-sulfur subunit: F1C79_05175; succinate dehydrogenase cytochrome b subunit: sdhC (F1C79_05160); succinate dehydrogenase membrane anchor subunit: sdhD (F1C79_05165).
9) Fumarate <=> (S)-Malate. (S)-Malate <=> Fumarate + H2O (R01082, EC 4.2.1.2). Catalysed by fumarate hydratase, class I: F1C79_18735; fumarate hydratase, class II: F1C79_15035, F1C79_30540.
10) (S)-Malate <=> Oxaloacetate. (S)-Malate + Quinone <=> Oxaloacetate + Hydroquinone (R00361, EC 1.1.5.4). Catalysed by malate dehydrogenase (quinone): mqo (F1C79_10325), mqo (F1C79_18580).

De novo purine biosynthesis, PRPP + glutamine => IMP (module M00048, complete in this genome)
1) 5-Phospho-alpha-D-ribose 1-diphosphate + L-Glutamine <=> 5-Phosphoribosylamine. 5-Phosphoribosylamine + Diphosphate + L-Glutamate <=> L-Glutamine + 5-Phospho-alpha-D-ribose 1-diphosphate + H2O (R01072, EC 2.4.2.14). Catalysed by amidophosphoribosyltransferase: purF (F1C79_14070).
2) 5-Phosphoribosylamine <=> 5'-Phosphoribosylglycinamide. ATP + 5-Phosphoribosylamine + Glycine <=> ADP + Orthophosphate + 5'-Phosphoribosylglycinamide (R04144, EC 6.3.4.13). Catalysed by phosphoribosylamine---glycine ligase: purD (F1C79_20535).
3) 5'-Phosphoribosylglycinamide <=> 5'-Phosphoribosyl-N-formylglycinamide. 10-Formyltetrahydrofolate + 5'-Phosphoribosylglycinamide <=> Tetrahydrofolate + 5'-Phosphoribosyl-N-formylglycinamide (R04325, EC 2.1.2.2). Catalysed by phosphoribosylglycinamide formyltransferase 1: purN (F1C79_16285). Alternatively: Formate + ATP + 5'-Phosphoribosylglycinamide <=> ADP + Orthophosphate + 5'-Phosphoribosyl-N-formylglycinamide (R06974, EC 6.3.1.21). Catalysed by phosphoribosylglycinamide formyltransferase 2: purT (F1C79_16910).
4) 5'-Phosphoribosyl-N-formylglycinamide <=> 2-(Formamido)-N1-(5'-phosphoribosyl)acetamidine. ATP + 5'-Phosphoribosyl-N-formylglycinamide + L-Glutamine + H2O <=> ADP + Orthophosphate + 2-(Formamido)-N1-(5'-phosphoribosyl)acetamidine + L-Glutamate (R04463, EC 6.3.5.3). Catalysed by phosphoribosylformylglycinamidine synthase: purL (F1C79_16975).
5) 2-(Formamido)-N1-(5'-phosphoribosyl)acetamidine <=> Aminoimidazole ribotide. ATP + 2-(Formamido)-N1-(5'-phosphoribosyl)acetamidine <=> ADP + Orthophosphate + Aminoimidazole ribotide (R04208, EC 6.3.3.1). Catalysed by phosphoribosylformylglycinamidine cyclo-ligase: purM (F1C79_16280).
6) Aminoimidazole ribotide <=> 5-Carboxyamino-1-(5-phospho-D-ribosyl)imidazole. ATP + Aminoimidazole ribotide + HCO3- <=> ADP + Orthophosphate + 5-Carboxyamino-1-(5-phospho-D-ribosyl)imidazole (R07404, EC 6.3.4.18). Catalysed by 5-(carboxyamino)imidazole ribonucleotide synthase: F1C79_23645.
7) 5-Carboxyamino-1-(5-phospho-D-ribosyl)imidazole <=> 1-(5-Phospho-D-ribosyl)-5-amino-4-imidazolecarboxylate (R07405, EC 5.4.99.18). Catalysed by 5-(carboxyamino)imidazole ribonucleotide mutase: purE (F1C79_23650).
8) 1-(5-Phospho-D-ribosyl)-5-amino-4-imidazolecarboxylate <=> 1-(5'-Phosphoribosyl)-5-amino-4-(N-succinocarboxamide)-imidazole. ATP + 1-(5-Phospho-D-ribosyl)-5-amino-4-imidazolecarboxylate + L-Aspartate <=> ADP + Orthophosphate + 1-(5'-Phosphoribosyl)-5-amino-4-(N-succinocarboxamide)-imidazole (R04591, EC 6.3.2.6). Catalysed by phosphoribosylaminoimidazole-succinocarboxamide synthase: purC (F1C79_16050).
9) 1-(5'-Phosphoribosyl)-5-amino-4-(N-succinocarboxamide)-imidazole <=> 1-(5'-Phosphoribosyl)-5-amino-4-imidazolecarboxamide. 1-(5'-Phosphoribosyl)-5-amino-4-(N-succinocarboxamide)-imidazole <=> Fumarate + 1-(5'-Phosphoribosyl)-5-amino-4-imidazolecarboxamide (R04559, EC 4.3.2.2). Catalysed by adenylosuccinate lyase: purB (F1C79_09860).
10) 1-(5'-Phosphoribosyl)-5-amino-4-imidazolecarboxamide <=> 1-(5'-Phosphoribosyl)-5-formamido-4-imidazolecarboxamide. 10-Formyltetrahydrofolate + 1-(5'-Phosphoribosyl)-5-amino-4-imidazolecarboxamide <=> Tetrahydrofolate + 1-(5'-Phosphoribosyl)-5-formamido-4-imidazolecarboxamide (R04560, EC 2.1.2.3). Catalysed by phosphoribosylaminoimidazolecarboxamide formyltransferase / IMP cyclohydrolase: purH (F1C79_20530).
11) 1-(5'-Phosphoribosyl)-5-formamido-4-imidazolecarboxamide <=> IMP. IMP + H2O <=> 1-(5'-Phosphoribosyl)-5-formamido-4-imidazolecarboxamide (R01127, EC 3.5.4.10). Catalysed by phosphoribosylaminoimidazolecarboxamide formyltransferase / IMP cyclohydrolase: purH.

Valine/isoleucine biosynthesis, pyruvate => valine / 2-oxobutanoate => isoleucine (module M00019, complete in this genome)
1) Pyruvate <=> (S)-2-Acetolactate. (S)-2-Acetolactate + CO2 <=> 2 Pyruvate (R00226, EC 2.2.1.6). Catalysed by acetolactate synthase I/II/III large subunit: F1C79_15215, F1C79_17605, F1C79_19425; acetolactate synthase I/III small subunit: ilvN (F1C79_19420).
2) (S)-2-Acetolactate <=> 3-Hydroxy-3-methyl-2-oxobutanoic acid (R05071, EC 1.1.1.86). Catalysed by ketol-acid reductoisomerase: ilvC (F1C79_19415).
3) 3-Hydroxy-3-methyl-2-oxobutanoic acid => (R)-2,3-Dihydroxy-3-methylbutanoate. (R)-2,3-Dihydroxy-3-methylbutanoate + NADP+ <=> 3-Hydroxy-3-methyl-2-oxobutanoic acid + NADPH + H+ (R04440, EC 1.1.1.86). Catalysed by ketol-acid reductoisomerase: ilvC.
  Alternative to steps 2-3: (S)-2-Acetolactate => (R)-2,3-Dihydroxy-3-methylbutanoate. (R)-2,3-Dihydroxy-3-methylbutanoate + NADP+ <=> (S)-2-Acetolactate + NADPH + H+ (R04439, EC 1.1.1.86). Catalysed by ketol-acid reductoisomerase: ilvC.
4) (R)-2,3-Dihydroxy-3-methylbutanoate <=> 3-Methyl-2-oxobutanoic acid. (R)-2,3-Dihydroxy-3-methylbutanoate <=> 3-Methyl-2-oxobutanoic acid + H2O (R04441, EC 4.2.1.9). Catalysed by dihydroxy-acid dehydratase: ilvD (F1C79_22465).
5) 3-Methyl-2-oxobutanoic acid <=> L-Valine. L-Valine + 2-Oxoglutarate <=> 3-Methyl-2-oxobutanoic acid + L-Glutamate (R01214, EC 2.6.1.42). Catalysed by branched-chain amino acid aminotransferase: F1C79_28915.
6) New starting compound: 2-Oxobutanoate <=> (S)-2-Aceto-2-hydroxybutanoate. Pyruvate + 2-Oxobutanoate <=> (S)-2-Aceto-2-hydroxybutanoate + CO2 (R08648, EC 2.2.1.6). Catalysed by acetolactate synthase I/II/III large subunit: F1C79_15215, F1C79_17605, F1C79_19425; acetolactate synthase I/III small subunit: ilvN.
7) (S)-2-Aceto-2-hydroxybutanoate <=> (R)-3-Hydroxy-3-methyl-2-oxopentanoate (R05069, EC 1.1.1.86). Catalysed by ketol-acid reductoisomerase: ilvC.
8) (R)-3-Hydroxy-3-methyl-2-oxopentanoate => (R)-2,3-Dihydroxy-3-methylpentanoate. (R)-2,3-Dihydroxy-3-methylpentanoate + NADP+ <=> (R)-3-Hydroxy-3-methyl-2-oxopentanoate + NADPH + H+ (R05068, EC 1.1.1.86). Catalysed by ketol-acid reductoisomerase: ilvC.
9) (R)-2,3-Dihydroxy-3-methylpentanoate <=> (S)-3-Methyl-2-oxopentanoic acid. (R)-2,3-Dihydroxy-3-methylpentanoate <=> (S)-3-Methyl-2-oxopentanoic acid + H2O (R05070, EC 4.2.1.9). Catalysed by dihydroxy-acid dehydratase: ilvD.
